One subsystem of EMBL GEMs Acidaminococcus fermentans DSM 20731, a genome-scale metabolic model of Acidaminococcus fermentans DSM 20731: 5 reactions and 7 genes.
The model file names no subsystems; reactions are grouped by the subsystem or pathway that their identifiers have in BiGG, VMH, KEGG or MetaCyc, so a group may be only a fragment of its pathway.

1. Alanine racemase, EC 5.1.1.1
   L-Alanine <-> D-Alanine  (cytosol)
   Genes: alr

2. L-alanine transaminase, EC 2.6.1.2
   2-Oxoglutarate + L-Alanine <-> L-Glutamate + Pyruvate  (cytosol)
   Genes: ACFER_RS00915 or ACFER_RS02545

3. Aspartate transaminase, EC 2.6.1.1
   2-Oxoglutarate + L-Aspartate <-> L-Glutamate + Oxaloacetate  (cytosol)
   Genes: ACFER_RS01765 or ACFER_RS02545 or ACFER_RS09475

4. L-asparaginase, EC 3.5.1.38
   L-Asparagine + H2O -> L-Aspartate + Ammonium  (cytosol)
   Genes: ACFER_RS10680

5. L-aspartate oxidase, EC 1.4.3.2
   L-Aspartate + H2O + O2 -> Hydrogen peroxide + Ammonium + Oxaloacetate  (cytosol)
   Genes: nadB

Subsystem: Alanine and Aspartate Metabolism